Metabolic pathways - Permianibacter aggregans (part 3 of 8)
KEGG pathway pagr01100
Organism: Permianibacter aggregans (Prokaryotes > Bacteria > other Gammaproteobacteria > Permianibacter)
Derived from the reference map by orthology, which does not show that the pathway is active here.

[UDP-MurNAc biosynthesis, Fru-6P => UDP-MurNAc (module M00995, complete in this genome)]
6) UDP-N-acetyl-3-(1-carboxyvinyl)-D-glucosamine <=> UDP-N-acetylmuramate. UDP-N-acetylmuramate + NAD+ <=> UDP-N-acetyl-3-(1-carboxyvinyl)-D-glucosamine + NADH + H+ (R03191, EC 1.3.1.98). Catalysed by UDP-N-acetylmuramate dehydrogenase: murB (E2H98_05825). Alternatively: UDP-N-acetylmuramate + NADP+ <=> UDP-N-acetyl-3-(1-carboxyvinyl)-D-glucosamine + NADPH + H+ (R03192, EC 1.3.1.98). Catalysed by UDP-N-acetylmuramate dehydrogenase: murB.

[Tryptophan biosynthesis, chorismate => tryptophan (module M00023, complete in this genome)]
1) Chorismate <=> Anthranilate. Chorismate + Ammonia <=> Anthranilate + Pyruvate + H2O (R00985, EC 4.1.3.27). Catalysed by anthranilate synthase component I: E2H98_16585; anthranilate synthase component II: E2H98_16590. Alternatively: Chorismate + L-Glutamine <=> Anthranilate + Pyruvate + L-Glutamate (R00986, EC 4.1.3.27). Catalysed by anthranilate synthase component I: E2H98_16585; anthranilate synthase component II: E2H98_16590.
2) Anthranilate <=> N-(5-Phospho-D-ribosyl)anthranilate. N-(5-Phospho-D-ribosyl)anthranilate + Diphosphate <=> Anthranilate + 5-Phospho-alpha-D-ribose 1-diphosphate (R01073, EC 2.4.2.18). Catalysed by anthranilate phosphoribosyltransferase: trpD (E2H98_16595).
3) N-(5-Phospho-D-ribosyl)anthranilate <=> 1-(2-Carboxyphenylamino)-1-deoxy-D-ribulose 5-phosphate (R03509, EC 5.3.1.24). Catalysed by indole-3-glycerol phosphate synthase / phosphoribosylanthranilate isomerase: trpF (E2H98_16600).
4) 1-(2-Carboxyphenylamino)-1-deoxy-D-ribulose 5-phosphate <=> Indoleglycerol phosphate. 1-(2-Carboxyphenylamino)-1-deoxy-D-ribulose 5-phosphate <=> Indoleglycerol phosphate + CO2 + H2O (R03508, EC 4.1.1.48). Catalysed by indole-3-glycerol phosphate synthase / phosphoribosylanthranilate isomerase: trpF.
5) Indoleglycerol phosphate <=> L-Tryptophan. L-Serine + Indoleglycerol phosphate <=> L-Tryptophan + D-Glyceraldehyde 3-phosphate + H2O (R02722, EC 4.2.1.20). Catalysed by tryptophan synthase alpha chain: trpA (E2H98_16610); tryptophan synthase beta chain: trpB (E2H98_16605).

[Threonine biosynthesis, aspartate => homoserine => threonine (module M00018, complete in this genome)]
1) L-Aspartate <=> 4-Phospho-L-aspartate. ATP + L-Aspartate <=> ADP + 4-Phospho-L-aspartate (R00480, EC 2.7.2.4). Catalysed by aspartate kinase: E2H98_17765; bifunctional aspartokinase / homoserine dehydrogenase 1: thrA (E2H98_05040), E2H98_18580; bifunctional diaminopimelate decarboxylase / aspartate kinase: E2H98_18220.
2) 4-Phospho-L-aspartate <=> L-Aspartate 4-semialdehyde. L-Aspartate 4-semialdehyde + Orthophosphate + NADP+ <=> 4-Phospho-L-aspartate + NADPH + H+ (R02291, EC 1.2.1.11). Catalysed by aspartate-semialdehyde dehydrogenase: E2H98_18230.
3) L-Aspartate 4-semialdehyde <=> L-Homoserine. L-Homoserine + NAD+ <=> L-Aspartate 4-semialdehyde + NADH + H+ (R01773, EC 1.1.1.3). Catalysed by bifunctional aspartokinase / homoserine dehydrogenase 1: thrA, E2H98_18580. Alternatively: L-Homoserine + NADP+ <=> L-Aspartate 4-semialdehyde + NADPH + H+ (R01775, EC 1.1.1.3). Catalysed by bifunctional aspartokinase / homoserine dehydrogenase 1: thrA, E2H98_18580.
4) L-Homoserine <=> O-Phospho-L-homoserine. ATP + L-Homoserine <=> ADP + O-Phospho-L-homoserine (R01771, EC 2.7.1.39). Catalysed by homoserine kinase: thrB (E2H98_05045).
5) O-Phospho-L-homoserine <=> L-Threonine. O-Phospho-L-homoserine + H2O <=> L-Threonine + Orthophosphate (R01466, EC 4.2.3.1). Catalysed by threonine synthase: thrC (E2H98_05055).

[Pyrimidine deoxyribonucleotide biosynthesis, UDP => dTTP (module M00938, complete in this genome)]
1) UDP <=> dUDP. Reaction R02018 (E2H98_15725, E2H98_15715), as in step 7 of module M00053.
2) dUDP <=> dUTP. Reaction R02331 (E2H98_16035), as in step 8 of module M00053.
3) dUTP <=> dUMP. dUTP + H2O <=> dUMP + Diphosphate (R02100, EC 3.6.1.23). Catalysed by dUTP diphosphatase: E2H98_12390.
4) dUMP <=> dTMP. dUMP + 5,10-Methylenetetrahydrofolate <=> Dihydrofolate + dTMP (R02101, EC 2.1.1.45). Catalysed by thymidylate synthase: thyA (E2H98_12620).
5) dTMP <=> dTDP. ATP + dTMP <=> ADP + dTDP (R02094, EC 2.7.4.9). Catalysed by dTMP kinase: E2H98_18065.
6) dTDP <=> dTTP. ATP + dTDP <=> ADP + dTTP (R02093, EC 2.7.4.6). Catalysed by nucleoside-diphosphate kinase: E2H98_16035.

[Guanine ribonucleotide biosynthesis, IMP => GDP,GTP (module M00050, complete in this genome)]
1) IMP <=> Xanthosine 5'-phosphate. IMP + NAD+ + H2O <=> Xanthosine 5'-phosphate + NADH + H+ (R01130, EC 1.1.1.205). Catalysed by IMP dehydrogenase: guaB (E2H98_16095).
2) Xanthosine 5'-phosphate <=> GMP. ATP + Xanthosine 5'-phosphate + Ammonia <=> AMP + Diphosphate + GMP (R01230, EC 6.3.5.2). Catalysed by GMP synthase (glutamine-hydrolysing): guaA (E2H98_16100). Alternatively: ATP + Xanthosine 5'-phosphate + L-Glutamine + H2O <=> AMP + Diphosphate + GMP + L-Glutamate (R01231, EC 6.3.5.2). Catalysed by GMP synthase (glutamine-hydrolysing): guaA.
3) GMP <=> GDP. ATP + GMP <=> ADP + GDP (R00332, EC 2.7.4.8). Catalysed by guanylate kinase: E2H98_06840.
4) GDP <=> GTP. ATP + GDP <=> ADP + GTP (R00330, EC 2.7.4.6). Catalysed by nucleoside-diphosphate kinase: E2H98_16035.

[Pyrimidine ribonucleotide biosynthesis, UMP => UDP/UTP,CDP/CTP (module M00052, complete in this genome)]
1) UMP <=> UDP. ATP + UMP <=> ADP + UDP (R00158, EC 2.7.4.22). Catalysed by uridylate kinase: pyrH (E2H98_03305).
2) UDP <=> UTP. ATP + UDP <=> ADP + UTP (R00156, EC 2.7.4.6). Catalysed by nucleoside-diphosphate kinase: E2H98_16035.
3) UTP <=> CTP. ATP + UTP + Ammonia <=> ADP + Orthophosphate + CTP (R00571, EC 6.3.4.2). Catalysed by CTP synthase: E2H98_03750. Alternatively: ATP + UTP + L-Glutamine + H2O <=> ADP + Orthophosphate + CTP + L-Glutamate (R00573, EC 6.3.4.2). Catalysed by CTP synthase: E2H98_03750.
4) CTP <=> CDP. ATP + CDP <=> ADP + CTP (R00570, EC 2.7.4.6). Catalysed by nucleoside-diphosphate kinase: E2H98_16035.

[Histidine degradation, histidine => N-formiminoglutamate => glutamate (module M00045, complete in this genome)]
1) L-Histidine <=> Urocanate. L-Histidine <=> Urocanate + Ammonia (R01168, EC 4.3.1.3). Catalysed by histidine ammonia-lyase: hutH (E2H98_04330), E2H98_11760.
2) Urocanate <=> 4-Imidazolone-5-propanoate. 4-Imidazolone-5-propanoate <=> Urocanate + H2O (R02914, EC 4.2.1.49). Catalysed by urocanate hydratase: hutU (E2H98_04325).
3) 4-Imidazolone-5-propanoate <=> N-Formimino-L-glutamate. 4-Imidazolone-5-propanoate + H2O <=> N-Formimino-L-glutamate (R02288, EC 3.5.2.7). Catalysed by imidazolonepropionase: E2H98_04310.
4) N-Formimino-L-glutamate <=> N-Formyl-L-glutamate. N-Formimino-L-glutamate + H2O <=> N-Formyl-L-glutamate + Ammonia (R02286, EC 3.5.3.13). Catalysed by formimidoylglutamate deiminase: E2H98_04305.
5) N-Formyl-L-glutamate <=> L-Glutamate. N-Formyl-L-glutamate + H2O <=> Formate + L-Glutamate (R00525, EC 3.5.1.68). Catalysed by N-formylglutamate deformylase: hutG (E2H98_04315).

[NAD biosynthesis, aspartate => quinolinate => NAD (module M00115, complete in this genome)]
1) L-Aspartate <=> Iminoaspartate. L-Aspartate + Oxygen <=> Iminoaspartate + Hydrogen peroxide (R00481, EC 1.4.3.16). Catalysed by L-aspartate oxidase: nadB (E2H98_17020).
2) Iminoaspartate <=> Quinolinate. Quinolinate + 2 H2O + Orthophosphate <=> Iminoaspartate + Glycerone phosphate (R04292, EC 2.5.1.72). Catalysed by quinolinate synthase: nadA (E2H98_02150).
3) Quinolinate <=> Nicotinate D-ribonucleotide. Nicotinate D-ribonucleotide + Diphosphate + CO2 <=> Quinolinate + 5-Phospho-alpha-D-ribose 1-diphosphate (R03348, EC 2.4.2.19). Catalysed by nicotinate-nucleotide pyrophosphorylase (carboxylating): nadC (E2H98_04775).
4) Nicotinate D-ribonucleotide <=> Deamino-NAD+. ATP + Nicotinate D-ribonucleotide <=> Diphosphate + Deamino-NAD+ (R03005, EC 2.7.7.18). Catalysed by nicotinate-nucleotide adenylyltransferase: nadD (E2H98_06365).
5) Deamino-NAD+ <=> NAD+. ATP + Deamino-NAD+ + L-Glutamine + H2O <=> AMP + Diphosphate + NAD+ + L-Glutamate (R00257, EC 6.3.5.1). Catalysed by NAD+ synthase (glutamine-hydrolysing): E2H98_18115.

[Coenzyme A biosynthesis, pantothenate => CoA (module M00120, complete in this genome)]
1) Pantothenate <=> D-4'-Phosphopantothenate. ATP + Pantothenate <=> ADP + D-4'-Phosphopantothenate (R03018, EC 2.7.1.33). Catalysed by type III pantothenate kinase: E2H98_05815.
2) D-4'-Phosphopantothenate <=> (R)-4'-Phosphopantothenoyl-L-cysteine. CTP + D-4'-Phosphopantothenate + L-Cysteine <=> CMP + Diphosphate + (R)-4'-Phosphopantothenoyl-L-cysteine (R04231, EC 6.3.2.5). Catalysed by phosphopantothenoylcysteine decarboxylase / phosphopantothenate---cysteine ligase: coaBC (E2H98_12385).
3) (R)-4'-Phosphopantothenoyl-L-cysteine <=> Pantetheine 4'-phosphate. (R)-4'-Phosphopantothenoyl-L-cysteine <=> Pantetheine 4'-phosphate + CO2 (R03269, EC 4.1.1.36). Catalysed by phosphopantothenoylcysteine decarboxylase / phosphopantothenate---cysteine ligase: coaBC.
4) Pantetheine 4'-phosphate <=> Dephospho-CoA. ATP + Pantetheine 4'-phosphate <=> Diphosphate + Dephospho-CoA (R03035, EC 2.7.7.3). Catalysed by pantetheine-phosphate adenylyltransferase: coaD (E2H98_12530).
5) Dephospho-CoA <=> CoA. ATP + Dephospho-CoA <=> ADP + CoA (R00130, EC 2.7.1.24). Catalysed by dephospho-CoA kinase: E2H98_04815.

[Biotin biosynthesis, pimeloyl-ACP/CoA => biotin (module M00123, complete in this genome)]
1) Pimeloyl-[acyl-carrier protein] <=> 8-Amino-7-oxononanoate. Pimeloyl-[acyl-carrier protein] + L-Alanine <=> 8-Amino-7-oxononanoate + Acyl-carrier protein + CO2 (R10124, EC 2.3.1.47). Catalysed by 8-amino-7-oxononanoate synthase: bioF (E2H98_12815).
2) New starting compound: Pimeloyl-CoA <=> 8-Amino-7-oxononanoate. Pimeloyl-CoA + L-Alanine <=> 8-Amino-7-oxononanoate + CoA + CO2 (R03210, EC 2.3.1.47). Catalysed by 8-amino-7-oxononanoate synthase: bioF.
3) 8-Amino-7-oxononanoate <=> 7,8-Diaminononanoate. S-Adenosyl-L-methionine + 8-Amino-7-oxononanoate <=> S-Adenosyl-4-methylthio-2-oxobutanoate + 7,8-Diaminononanoate (R03231, EC 2.6.1.62). Catalysed by adenosylmethionine---8-amino-7-oxononanoate aminotransferase: E2H98_12185.
4) 7,8-Diaminononanoate <=> Dethiobiotin. ATP + 7,8-Diaminononanoate + CO2 <=> ADP + Orthophosphate + Dethiobiotin (R03182, EC 6.3.3.3). Catalysed by dethiobiotin synthetase: bioD (E2H98_12830).
5) Dethiobiotin <=> Biotin. Dethiobiotin + Sulfur donor + 2 S-Adenosyl-L-methionine + 2 e- + 2 H+ <=> Biotin + 2 L-Methionine + 2 5'-Deoxyadenosine (R01078, EC 2.8.1.6). Catalysed by biotin synthase: bioB (E2H98_12810).

[Methionine degradation (module M00035, complete in this genome)]
1) L-Methionine <=> S-Adenosyl-L-methionine. Orthophosphate + Diphosphate + S-Adenosyl-L-methionine <=> ATP + L-Methionine + H2O (R00177, EC 2.5.1.6). Catalysed by S-adenosylmethionine synthetase: E2H98_11505.
2) S-Adenosyl-L-methionine <=> S-Adenosyl-L-homocysteine. S-Adenosyl-L-methionine + DNA cytosine <=> S-Adenosyl-L-homocysteine + 5-Methylcytosine in DNA (R04858, EC 2.1.1.37). Catalysed by DNA (cytosine-5)-methyltransferase 1: dcm (E2H98_10005).
3) S-Adenosyl-L-homocysteine <=> L-Homocysteine. S-Adenosyl-L-homocysteine + H2O <=> Adenosine + L-Homocysteine (R00192, EC 3.13.2.1). Catalysed by adenosylhomocysteinase: E2H98_12200.
4) L-Serine + L-Homocysteine <=> L-Cystathionine. L-Serine + L-Homocysteine <=> L-Cystathionine + H2O (R01290, EC 4.2.1.22). Catalysed by cystathionine beta-synthase: E2H98_02035.

[Adenine ribonucleotide biosynthesis, IMP => ADP,ATP (module M00049, complete in this genome)]
1) IMP <=> N6-(1,2-Dicarboxyethyl)-AMP. GTP + IMP + L-Aspartate <=> GDP + Orthophosphate + N6-(1,2-Dicarboxyethyl)-AMP (R01135, EC 6.3.4.4). Catalysed by adenylosuccinate synthase: E2H98_12970.
2) N6-(1,2-Dicarboxyethyl)-AMP <=> AMP. N6-(1,2-Dicarboxyethyl)-AMP <=> Fumarate + AMP (R01083, EC 4.3.2.2). Catalysed by adenylosuccinate lyase: purB.
3) AMP <=> ADP. ATP + AMP <=> 2 ADP (R00127, EC 2.7.4.3). Catalysed by adenylate kinase: E2H98_18650.
4) ADP <=> ATP. ATP + NDP <=> ADP + Nucleoside triphosphate (R00331, EC 2.7.4.6). Catalysed by nucleoside-diphosphate kinase: E2H98_16035.

[Polyamine biosynthesis, arginine => agmatine => putrescine => spermidine (module M00133, complete in this genome)]
1) L-Arginine <=> Agmatine. L-Arginine <=> Agmatine + CO2 (R00566, EC 4.1.1.19). Catalysed by arginine decarboxylase: speA (E2H98_11035).
2) Agmatine <=> Putrescine. Agmatine + H2O <=> Putrescine + Urea (R01157, EC 3.5.3.11). Catalysed by agmatinase: speB (E2H98_17470).
3) New starting compound: S-Adenosyl-L-methionine <=> S-Adenosylmethioninamine. S-Adenosyl-L-methionine + H+ <=> S-Adenosylmethioninamine + CO2 (R00178, EC 4.1.1.50). Catalysed by S-adenosylmethionine decarboxylase: speD (E2H98_14915).
4) S-Adenosylmethioninamine + Putrescine <=> Spermidine. S-Adenosylmethioninamine + Putrescine <=> 5'-Methylthioadenosine + Spermidine (R01920, EC 2.5.1.16). Catalysed by spermidine synthase: E2H98_01860, speE (E2H98_14910).

[CMP-KDO biosynthesis, ribulose-5P => CMP-KDO (module M00063, complete in this genome)]
1) D-Ribulose 5-phosphate <=> D-Arabinose 5-phosphate. D-Arabinose 5-phosphate <=> D-Ribulose 5-phosphate (R01530, EC 5.3.1.13). Catalysed by arabinose-5-phosphate isomerase: E2H98_13770.
2) D-Arabinose 5-phosphate <=> 3-Deoxy-D-manno-octulosonate 8-phosphate. 3-Deoxy-D-manno-octulosonate 8-phosphate + Orthophosphate <=> Phosphoenolpyruvate + D-Arabinose 5-phosphate + H2O (R03254, EC 2.5.1.55). Catalysed by 2-dehydro-3-deoxyphosphooctonate aldolase (KDO 8-P synthase): kdsA (E2H98_03745).
3) 3-Deoxy-D-manno-octulosonate 8-phosphate <=> 3-Deoxy-D-manno-octulosonate. 3-Deoxy-D-manno-octulosonate 8-phosphate + H2O <=> 3-Deoxy-D-manno-octulosonate + Orthophosphate (R03350, EC 3.1.3.45). Catalysed by 3-deoxy-D-manno-octulosonate 8-phosphate phosphatase (KDO 8-P phosphatase): kdsC (E2H98_13765).
4) 3-Deoxy-D-manno-octulosonate <=> CMP-3-deoxy-D-manno-octulosonate. CTP + 3-Deoxy-D-manno-octulosonate <=> Diphosphate + CMP-3-deoxy-D-manno-octulosonate (R03351, EC 2.7.7.38). Catalysed by 3-deoxy-manno-octulosonate cytidylyltransferase (CMP-KDO synthetase): kdsB (E2H98_02590).

[Entner-Doudoroff pathway, glucose-6P => glyceraldehyde-3P + pyruvate (module M00008, complete in this genome)]
1) beta-D-Glucose 6-phosphate <=> D-Glucono-1,5-lactone 6-phosphate. beta-D-Glucose 6-phosphate + NADP+ <=> D-Glucono-1,5-lactone 6-phosphate + NADPH + H+ (R02736, EC 1.1.1.363, 1.1.1.49). Catalysed by glucose-6-phosphate 1-dehydrogenase: zwf (E2H98_01680).
2) D-Glucono-1,5-lactone 6-phosphate <=> 6-Phospho-D-gluconate. D-Glucono-1,5-lactone 6-phosphate + H2O <=> 6-Phospho-D-gluconate (R02035, EC 3.1.1.31). Catalysed by 6-phosphogluconolactonase: pgl (E2H98_01675).
3) 6-Phospho-D-gluconate <=> 2-Dehydro-3-deoxy-6-phospho-D-gluconate. 6-Phospho-D-gluconate <=> 2-Dehydro-3-deoxy-6-phospho-D-gluconate + H2O (R02036, EC 4.2.1.12). Catalysed by phosphogluconate dehydratase: E2H98_01685.
4) 2-Dehydro-3-deoxy-6-phospho-D-gluconate <=> D-Glyceraldehyde 3-phosphate + Pyruvate (R05605, EC 4.1.2.14). Catalysed by 2-dehydro-3-deoxyphosphogluconate aldolase / (4S)-4-hydroxy-2-oxoglutarate aldolase: eda (E2H98_01690).

[Assimilatory sulfate reduction, sulfate => H2S (module M00176, complete in this genome)]
1) Sulfate <=> Adenylyl sulfate. ATP + Sulfate <=> Diphosphate + Adenylyl sulfate (R00529, EC 2.7.7.4). Catalysed by bifunctional enzyme CysN/CysC: cysN (E2H98_02730); sulfate adenylyltransferase subunit 2: cysD (E2H98_02725).
2) Adenylyl sulfate <=> 3'-Phosphoadenylyl sulfate. ATP + Adenylyl sulfate <=> ADP + 3'-Phosphoadenylyl sulfate (R00509, EC 2.7.1.25). Catalysed by bifunctional enzyme CysN/CysC: cysN.
3) 3'-Phosphoadenylyl sulfate <=> Sulfite. Thioredoxin + 3'-Phosphoadenylyl sulfate <=> Thioredoxin disulfide + Sulfite + Adenosine 3',5'-bisphosphate (R02021, EC 1.8.4.8). Catalysed by phosphoadenosine phosphosulfate reductase: E2H98_07285.
4) Sulfite <=> Hydrogen sulfide. Hydrogen sulfide + 3 NADP+ + 3 H2O <=> Sulfite + 3 NADPH + 3 H+ (R00858, EC 1.8.1.2). Catalysed by sulfite reductase (NADPH) flavoprotein alpha-component: E2H98_07275, E2H98_07335; sulfite reductase (NADPH) hemoprotein beta-component: cysI (E2H98_07280).

[Glycine cleavage system (module M00621, complete in this genome)]
1) Glycine + Lipoylprotein <=> [Protein]-S8-aminomethyldihydrolipoyllysine + CO2 (R03425, EC 1.4.4.2). Catalysed by glycine cleavage system P protein (glycine dehydrogenase): gcvP (E2H98_11835).
2) [Protein]-S8-aminomethyldihydrolipoyllysine + Tetrahydrofolate <=> Dihydrolipoylprotein + 5,10-Methylenetetrahydrofolate + Ammonia (R04125, EC 2.1.2.10). Catalysed by glycine cleavage system T protein (aminomethyltransferase): gcvT (E2H98_11825).
3) Dihydrolipoylprotein <=> Lipoylprotein. Dihydrolipoylprotein + NAD+ <=> Lipoylprotein + NADH + H+ (R03815, EC 1.8.1.4). Catalysed by dihydrolipoyl dehydrogenase: lpdA.
4) From the substrate of step 2: Glycine + Tetrahydrofolate <=> Ammonia + 5,10-Methylenetetrahydrofolate. Glycine + Tetrahydrofolate + NAD+ <=> 5,10-Methylenetetrahydrofolate + Ammonia + CO2 + NADH + H+ (R01221, EC 1.4.1.27). Catalysed by glycine cleavage system P protein (glycine dehydrogenase): gcvP; dihydrolipoyl dehydrogenase: lpdA; glycine cleavage system T protein (aminomethyltransferase): gcvT; glycine cleavage system H protein: gcvH (E2H98_11830).

[Leucine biosynthesis, 2-oxoisovalerate => 2-oxoisocaproate (module M00432, complete in this genome)]
1) 3-Methyl-2-oxobutanoic acid + Acetyl-CoA <=> alpha-Isopropylmalate. alpha-Isopropylmalate + CoA <=> Acetyl-CoA + 3-Methyl-2-oxobutanoic acid + H2O (R01213, EC 2.3.3.13). Catalysed by 2-isopropylmalate synthase: E2H98_06105, E2H98_16495.
2) alpha-Isopropylmalate => (2R,3S)-3-Isopropylmalate. alpha-Isopropylmalate <=> 2-Isopropylmaleate + H2O (R03968, EC 4.2.1.33). Catalysed by 3-isopropylmalate/(R)-2-methylmalate dehydratase large subunit: leuC (E2H98_17975); 3-isopropylmalate/(R)-2-methylmalate dehydratase small subunit: leuD (E2H98_17980). Then: (2R,3S)-3-Isopropylmalate <=> 2-Isopropylmaleate + H2O (R04001, EC 4.2.1.33). Catalysed by 3-isopropylmalate/(R)-2-methylmalate dehydratase large subunit: leuC; 3-isopropylmalate/(R)-2-methylmalate dehydratase small subunit: leuD.
3) (2R,3S)-3-Isopropylmalate <=> 4-Methyl-2-oxopentanoate. (2R,3S)-3-Isopropylmalate + NAD+ <=> (2S)-2-Isopropyl-3-oxosuccinate + NADH + H+ (R04426, EC 1.1.1.85). Catalysed by 3-isopropylmalate dehydrogenase: leuB (E2H98_17985). Then: 4-Methyl-2-oxopentanoate + CO2 <=> (2S)-2-Isopropyl-3-oxosuccinate (R01652). Non-enzymatic.

[Fatty acid biosynthesis, initiation (module M00082, complete in this genome)]
1) Acetyl-CoA <=> Malonyl-CoA. ATP + Acetyl-CoA + HCO3- <=> ADP + Orthophosphate + Malonyl-CoA (R00742, EC 6.4.1.2). Catalysed by acetyl-CoA carboxylase, biotin carboxylase subunit: accC (E2H98_11550); acetyl-CoA carboxylase carboxyl transferase subunit alpha: accA (E2H98_03235); acetyl-CoA carboxylase carboxyl transferase subunit beta: E2H98_02130; acetyl-CoA carboxylase biotin carboxyl carrier protein: E2H98_11555.
2) Malonyl-CoA <=> Malonyl-[acyl-carrier protein]. Malonyl-CoA + Acyl-carrier protein <=> CoA + Malonyl-[acyl-carrier protein] (R01626, EC 2.3.1.39). Catalysed by [acyl-carrier-protein] S-malonyltransferase: fabD (E2H98_18035).
3) From the substrate of step 1: Acetyl-CoA <=> Acetyl-[acyl-carrier protein]. Reaction R01624. No gene is listed for this step.
4) Acetyl-[acyl-carrier protein] + Malonyl-[acyl-carrier protein] <=> Acetoacetyl-[acp]. Reaction R04355 (E2H98_11785, fabB, E2H98_11800, fabF), as in step 1 of module M00083.
  Alternative to steps 3-4: Acetyl-CoA + Malonyl-[acyl-carrier protein] <=> Acetoacetyl-[acp]. Acetyl-CoA + Malonyl-[acyl-carrier protein] <=> Acetoacetyl-[acp] + CoA + CO2 (R10707, EC 2.3.1.180). Catalysed by 3-oxoacyl-[acyl-carrier-protein] synthase III: E2H98_06905, E2H98_18030.

[dTDP-L-Rha biosynthesis, Glc-1P => dTDP-L-Rha (module M00793, complete in this genome)]
1) D-Glucose 1-phosphate <=> dTDP-glucose. dTTP + D-Glucose 1-phosphate <=> Diphosphate + dTDP-glucose (R02328, EC 2.7.7.24). Catalysed by glucose-1-phosphate thymidylyltransferase: rfbA (E2H98_17285).
2) dTDP-glucose <=> dTDP-4-oxo-6-deoxy-D-glucose. dTDP-glucose <=> dTDP-4-oxo-6-deoxy-D-glucose + H2O (R06513, EC 4.2.1.46). Catalysed by dTDP-glucose 4,6-dehydratase: rfbB (E2H98_17275).
3) dTDP-4-oxo-6-deoxy-D-glucose <=> dTDP-4-dehydro-beta-L-rhamnose (R06514, EC 5.1.3.13). Catalysed by dTDP-4-dehydrorhamnose 3,5-epimerase: rfbC (E2H98_17290).
4) dTDP-4-dehydro-beta-L-rhamnose <=> dTDP-L-rhamnose. dTDP-L-rhamnose + NADP+ <=> dTDP-4-dehydro-beta-L-rhamnose + NADPH + H+ (R02777, EC 1.1.1.133). Catalysed by dTDP-4-dehydrorhamnose reductase: rfbD (E2H98_17280).

[Lipoic acid biosynthesis, plants and bacteria, octanoyl-ACP => dihydrolipoyl-E2/H (module M00881, complete in this genome)]
1) Octanoyl-[acp] <=> [Lipoyl-carrier protein E2]-N6-octanoyl-L-lysine. Octanoyl-[acp] + Lipoyl-carrier protein E2 <=> [Lipoyl-carrier protein E2]-N6-octanoyl-L-lysine + Acyl-carrier protein (R12427, EC 2.3.1.181). Catalysed by lipoyl(octanoyl) transferase: lipB (E2H98_06315).
2) [Lipoyl-carrier protein E2]-N6-octanoyl-L-lysine <=> Enzyme N6-(dihydrolipoyl)lysine. [Lipoyl-carrier protein E2]-N6-octanoyl-L-lysine + [Fe-S] cluster scaffold protein carrying a [4Fe-4S]2+ cluster + 2 S-Adenosyl-L-methionine + 2 Reduced [2Fe-2S] ferredoxin + 8 H+ <=> Enzyme N6-(dihydrolipoyl)lysine + [Fe-S] cluster scaffold protein + 2 Hydrogen sulfide + 4 Fe2+ + 2 L-Methionine + 2 5'-Deoxyadenosine + 2 Oxidized [2Fe-2S] ferredoxin (R12423, EC 2.8.1.8). Catalysed by lipoyl synthase: lipA (E2H98_06310).
3) From the substrate of step 1: Octanoyl-[acp] <=> [Glycine cleavage system H]-N6-octanoyl-L-lysine. Octanoyl-[acp] + Glycine cleavage system H <=> [Glycine cleavage system H]-N6-octanoyl-L-lysine + Acyl-carrier protein (R12428, EC 2.3.1.181). Catalysed by lipoyl(octanoyl) transferase: lipB.
4) [Glycine cleavage system H]-N6-octanoyl-L-lysine <=> Dihydrolipoylprotein. [Glycine cleavage system H]-N6-octanoyl-L-lysine + [Fe-S] cluster scaffold protein carrying a [4Fe-4S]2+ cluster + 2 S-Adenosyl-L-methionine + 2 Reduced [2Fe-2S] ferredoxin + 8 H+ <=> Dihydrolipoylprotein + [Fe-S] cluster scaffold protein + 2 Hydrogen sulfide + 4 Fe2+ + 2 L-Methionine + 2 5'-Deoxyadenosine + 2 Oxidized [2Fe-2S] ferredoxin (R12424, EC 2.8.1.8). Catalysed by lipoyl synthase: lipA.

[Hydroxyproline degradation, trans-4-hydroxy-L-proline => 2-oxoglutarate (module M00948, complete in this genome)]
1) Hydroxyproline <=> cis-4-Hydroxy-D-proline (R03296, EC 5.1.1.8). Catalysed by 4-hydroxyproline epimerase: E2H98_16805.
2) cis-4-Hydroxy-D-proline <=> 1-Pyrroline-4-hydroxy-2-carboxylate. cis-4-Hydroxy-D-proline + Acceptor <=> 1-Pyrroline-4-hydroxy-2-carboxylate + Reduced acceptor (R11428, EC 1.5.99.-). Catalysed by D-hydroxyproline dehydrogenase subunit beta: E2H98_16800; D-hydroxyproline dehydrogenase subunit alpha: E2H98_16790; D-hydroxyproline dehydrogenase subunit gamma: E2H98_16795.
3) 1-Pyrroline-4-hydroxy-2-carboxylate <=> 2,5-Dioxopentanoate. 1-Pyrroline-4-hydroxy-2-carboxylate + H2O <=> 2,5-Dioxopentanoate + Ammonia (R02280, EC 3.5.4.22). Catalysed by 1-pyrroline-4-hydroxy-2-carboxylate deaminase: E2H98_16785.
4) 2,5-Dioxopentanoate <=> 2-Oxoglutarate. 2,5-Dioxopentanoate + NADP+ + H2O <=> 2-Oxoglutarate + NADPH + H+ (R00264, EC 1.2.1.26). Catalysed by 2,5-dioxopentanoate dehydrogenase: E2H98_16780.

[Aerobactin biosynthesis, lysine => aerobactin (module M00918, complete in this genome)]
1) L-Lysine <=> N6-Hydroxy-L-lysine. L-Lysine + Oxygen + NADPH + H+ <=> N6-Hydroxy-L-lysine + NADP+ + H2O (R00448, EC 1.14.13.59). Catalysed by lysine N6-hydroxylase: E2H98_15805.
2) N6-Hydroxy-L-lysine <=> N6-Acetyl-N6-hydroxy-L-lysine. Acetyl-CoA + N6-Hydroxy-L-lysine <=> CoA + N6-Acetyl-N6-hydroxy-L-lysine (R03168, EC 2.3.1.102). Catalysed by acetyl CoA:N6-hydroxylysine acetyl transferase: E2H98_15795.
3) N6-Acetyl-N6-hydroxy-L-lysine + Citrate <=> N2-Citryl-N6-acetyl-N6-hydroxy-L-lysine. Citrate + N6-Acetyl-N6-hydroxy-L-lysine + ATP <=> N2-Citryl-N6-acetyl-N6-hydroxy-L-lysine + AMP + Diphosphate (R10090, EC 6.3.2.38). Catalysed by N2-citryl-N6-acetyl-N6-hydroxylysine synthase: E2H98_15790.
4) N2-Citryl-N6-acetyl-N6-hydroxy-L-lysine <=> Aerobactin. N2-Citryl-N6-acetyl-N6-hydroxy-L-lysine + N6-Acetyl-N6-hydroxy-L-lysine + ATP <=> Aerobactin + AMP + Diphosphate (R10091, EC 6.3.2.39). Catalysed by aerobactin synthase: E2H98_15800.

[GDP-DDmanHep biosynthesis, sedoheptulose-7P => GDP-DDmanHep (module M01028, complete in this genome)]
1) Sedoheptulose 7-phosphate <=> D-glycero-alpha-D-manno-Heptose 7-phosphate (R09769, EC 5.3.1.28). Catalysed by D-sedoheptulose 7-phosphate isomerase: E2H98_06150, E2H98_17310.
2) D-glycero-alpha-D-manno-Heptose 7-phosphate <=> D-glycero-alpha-D-manno-Heptose 1,7-bisphosphate. D-glycero-alpha-D-manno-Heptose 7-phosphate + ATP <=> D-glycero-alpha-D-manno-Heptose 1,7-bisphosphate + ADP (R09770, EC 2.7.1.168). Catalysed by D-glycero-alpha-D-manno-heptose-7-phosphate kinase: E2H98_17350.
3) D-glycero-alpha-D-manno-Heptose 1,7-bisphosphate <=> D-glycero-alpha-D-manno-Heptose 1-phosphate. D-glycero-alpha-D-manno-Heptose 1,7-bisphosphate + H2O <=> D-glycero-alpha-D-manno-Heptose 1-phosphate + Orthophosphate (R09771, EC 3.1.3.83). Catalysed by D-glycero-D-manno-heptose 1,7-bisphosphate phosphatase: gmhB (E2H98_17355).
4) D-glycero-alpha-D-manno-Heptose 1-phosphate <=> GDP-D-glycero-alpha-D-manno-heptose. D-glycero-alpha-D-manno-Heptose 1-phosphate + GTP <=> GDP-D-glycero-alpha-D-manno-heptose + Diphosphate (R09772, EC 2.7.7.71). Catalysed by D-glycero-alpha-D-manno-heptose 1-phosphate guanylyltransferase: E2H98_17305.

[UDP-MurNAc biosynthesis, anhMurNAc => UDP-MurNAc (module M00996, complete in this genome)]
1) 1,6-Anhydro-N-acetyl-beta-muramate <=> N-Acetylmuramic acid 6-phosphate. ATP + 1,6-Anhydro-N-acetyl-beta-muramate + H2O <=> ADP + N-Acetylmuramic acid 6-phosphate (R12755, EC 2.7.1.170). Catalysed by anhydro-N-acetylmuramic acid kinase: E2H98_05865.
2) N-Acetylmuramic acid 6-phosphate <=> N-Acetylmuramate. N-Acetylmuramic acid 6-phosphate + H2O <=> N-Acetylmuramate + Orthophosphate (R11785, EC 3.1.3.105). Catalysed by N-acetyl-D-muramate 6-phosphate phosphatase: E2H98_17180.
3) N-Acetylmuramate <=> N-Acetylmuramic acid alpha-1-phosphate. N-Acetylmuramate + ATP <=> N-Acetylmuramic acid alpha-1-phosphate + ADP (R11024, EC 2.7.1.221). Catalysed by N-acetylmuramate 1-kinase: E2H98_05105.
4) N-Acetylmuramic acid alpha-1-phosphate <=> UDP-N-acetylmuramate. N-Acetylmuramic acid alpha-1-phosphate + UTP <=> UDP-N-acetylmuramate + Diphosphate (R11025, EC 2.7.7.99). Catalysed by N-acetyl-alpha-D-muramate 1-phosphate uridylyltransferase: E2H98_05100.

[Serine biosynthesis, glycerate-3P => serine (module M00020, complete in this genome)]
1) 3-Phospho-D-glycerate <=> 3-Phosphonooxypyruvate. 3-Phospho-D-glycerate + NAD+ <=> 3-Phosphonooxypyruvate + NADH + H+ (R01513, EC 1.1.1.95). Catalysed by D-3-phosphoglycerate dehydrogenase / 2-oxoglutarate reductase: serA (E2H98_10445).
2) 3-Phosphonooxypyruvate <=> O-Phospho-L-serine. O-Phospho-L-serine + 2-Oxoglutarate <=> 3-Phosphonooxypyruvate + L-Glutamate (R04173, EC 2.6.1.52). Catalysed by phosphoserine aminotransferase: serC.
3) O-Phospho-L-serine <=> L-Serine. O-Phospho-L-serine + H2O <=> L-Serine + Orthophosphate (R00582, EC 3.1.3.3). Catalysed by phosphoserine phosphatase: serB (E2H98_13365).

[Proline biosynthesis, glutamate => proline (module M00015, complete in this genome)]
1) L-Glutamate <=> L-Glutamyl 5-phosphate. ATP + L-Glutamate <=> ADP + L-Glutamyl 5-phosphate (R00239, EC 2.7.2.11). Catalysed by glutamate 5-kinase: proB (E2H98_02290).
2) L-Glutamyl 5-phosphate <=> L-Glutamate 5-semialdehyde. L-Glutamate 5-semialdehyde + Orthophosphate + NADP+ <=> L-Glutamyl 5-phosphate + NADPH + H+ (R03313, EC 1.2.1.41). Catalysed by glutamate-5-semialdehyde dehydrogenase: E2H98_02295.
3) L-Glutamate 5-semialdehyde <=> (S)-1-Pyrroline-5-carboxylate. L-Glutamate 5-semialdehyde <=> (S)-1-Pyrroline-5-carboxylate + H2O (R03314). Non-enzymatic.
4) (S)-1-Pyrroline-5-carboxylate <=> L-Proline. L-Proline + NADP+ <=> (S)-1-Pyrroline-5-carboxylate + NADPH + H+ (R01251, EC 1.5.1.2). Catalysed by pyrroline-5-carboxylate reductase: E2H98_08175.

[Assimilatory nitrate reduction, nitrate => ammonia (module M00531, complete in this genome)]
1) Nitrate <=> Nitrite. Nitrite + Acceptor + H2O <=> Nitrate + Reduced acceptor (R00798, EC 1.7.99.-). Catalysed by nitrate reductase / nitrite oxidoreductase, alpha subunit: E2H98_15095; nitrate reductase / nitrite oxidoreductase, beta subunit: narH (E2H98_15100); assimilatory nitrate reductase catalytic subunit: E2H98_05580; nitrate reductase gamma subunit: narI (E2H98_15110); nitrate reductase (cytochrome): napA (E2H98_15225); nitrate reductase (cytochrome), electron transfer subunit: E2H98_15220.
2) Nitrite <=> Ammonia. Ammonia + 3 NAD+ + 2 H2O <=> Nitrite + 3 NADH + 3 H+ (R00787, EC 1.7.1.4). Catalysed by nitrite reductase [NAD(P)H] small subunit: nirD (E2H98_05585); nitrite reductase [NAD(P)H] large subunit: E2H98_05590. Alternatively: Ammonia + 3 NADP+ + 2 H2O <=> Nitrite + 3 NADPH + 3 H+ (R00789, EC 1.7.1.4). Catalysed by nitrite reductase [NAD(P)H] small subunit: nirD; nitrite reductase [NAD(P)H] large subunit: E2H98_05590.

[Pyruvate oxidation, pyruvate => acetyl-CoA (module M00307, complete in this genome)]
1) Pyruvate + Thiamin diphosphate => 2-(alpha-Hydroxyethyl)thiamine diphosphate. Pyruvate + Thiamin diphosphate <=> 2-(alpha-Hydroxyethyl)thiamine diphosphate + CO2 (R00014, EC 1.2.4.1, 2.2.1.6). Catalysed by pyruvate dehydrogenase E1 component: aceE (E2H98_04730); acetolactate synthase I/II/III large subunit: E2H98_06115; acetolactate synthase II small subunit: ilvM.
2) 2-(alpha-Hydroxyethyl)thiamine diphosphate + Enzyme N6-(lipoyl)lysine <=> [Dihydrolipoyllysine-residue acetyltransferase] S-acetyldihydrolipoyllysine + Thiamin diphosphate (R03270, EC 1.2.4.1). Catalysed by pyruvate dehydrogenase E1 component: aceE.
3) [Dihydrolipoyllysine-residue acetyltransferase] S-acetyldihydrolipoyllysine => Acetyl-CoA + Enzyme N6-(dihydrolipoyl)lysine. Acetyl-CoA + Enzyme N6-(dihydrolipoyl)lysine <=> CoA + [Dihydrolipoyllysine-residue acetyltransferase] S-acetyldihydrolipoyllysine (R02569, EC 2.3.1.12). Catalysed by pyruvate dehydrogenase E2 component (dihydrolipoyllysine-residue acetyltransferase): aceF (E2H98_04725).
